Organism: Rattus norvegicus
Category: Metabolic

## Summary
A triglyceride (TG, triacylglycerol, TAG, or triacylglyceride) is an ester derived from glycerol and three fatty acids. Triglycerides are the main constituents of body fat in humans and other animals, as well as vegetable fat. They are also present in the blood to enable the bidirectional transference of adipose fat and blood glucose from the liver, and are a major component of human skin oils (Wikipedia). De novo biosynthesis of triglycerides is also known as the phosphatidic acid pathway, and it is mainly associated with the liver and adipose tissue. All membrane-localized enzymes are coloured dark green in the image. First, dihydroxyacetone phosphate (or glycerone phosphate) from glycolysis is used by the cytosolic enzyme glycerol-3-phosphate dehydrogenase [NAD(+)] to synthesize sn-glycerol 3-phosphate. Second, the mitochondrial outer membrane enzyme glycerol-3-phosphate acyltransferase esterifies an acyl-group to the sn-1 position of sn-glycerol 3-phosphate to form 1-acyl-sn-glycerol 3-phosphate (lysophosphatidic acid or LPA). The next three steps are localized to the endoplasmic reticulum membrane. The enzyme 1-acyl-sn-glycerol-3-phosphate acyltransferase converts LPA into phosphatidic acid (1,2-diacyl-sn-glycerol 3-phosphate) by esterifying an acyl-group to the sn-2 position of the glycerol backbone. Next, magnesium-dependent phosphatidate phosphatase catalyzes the conversion of phosphatidic acid into diacylglycerol. Last, the enzyme diacylglycerol O-acyltransferase synthesizes triacylglycerol from diacylglycerol and a fatty acyl-CoA.

## Reactions
1. NADH + Dihydroxyacetone phosphate + Hydrogen Ion => NAD + Glycerol 3-phosphate; catalyst: Glycerol-3-phosphate dehydrogenase [NAD(+)], cytoplasmic (Gpd1l)
2. Eicosanoyl-CoA + Glycerol 3-phosphate => Coenzyme A + LPA(20:0/0:0); catalyst: Glycerol-3-phosphate acyltransferase 2, mitochondrial (Gpat2)
3. Transport: LPA(20:0/0:0) [Mitochondrial Outer Membrane] => LPA(20:0/0:0) [Endoplasmic Reticulum Membrane]
4. LPA(20:0/0:0) + Meadoyl-CoA => Coenzyme A + PA(20:0/20:3(5Z,8Z,11Z)); catalyst: 1-acylglycerol-3-phosphate O-acyltransferase 1
5. PA(20:0/20:3(5Z,8Z,11Z)) + Water => DG(20:0/20:3(5Z,8Z,11Z)/0:0) + Phosphate; catalyst: Lipin 2
6. Nervonoyl-CoA + DG(20:0/20:3(5Z,8Z,11Z)/0:0) => Coenzyme A + TG(20:0/20:3(5Z,8Z,11Z)/24:1(15Z)); catalyst: Diacylglycerol O-acyltransferase (Dgat1)

## Linked pathways
Glycolysis via Dihydroxyacetone phosphate

## Proteins
Glycerol-3-phosphate dehydrogenase [NAD(+)] (Gpd1l, D3ZAP9); Glycerol-3-phosphate acyltransferase 2, mitochondrial (Gpat2, D3ZI76); 1-acylglycerol-3-phosphate O-acyltransferase 1; Lipin 2; Diacylglycerol O-acyltransferase 1 (Dgat1, Q9ERM3)

## Metabolites
Coenzyme A; DG(20:0/20:3(5Z,8Z,11Z)/0:0); Dihydroxyacetone phosphate; Eicosanoyl-CoA; Glycerol 3-phosphate; Hydrogen Ion; LPA(20:0/0:0); Meadoyl-CoA; NAD; NADH; Nervonoyl-CoA; PA(20:0/20:3(5Z,8Z,11Z)); Phosphate; TG(20:0/20:3(5Z,8Z,11Z)/24:1(15Z)); Water

Pathway: De Novo Triacylglycerol Biosynthesis TG(20:0/20:3(5Z,8Z,11Z)/24:1(15Z)) (SMP0091517, PW092538)